Cardiolipin Biosynthesis CL(13:0/13:0/a-15:0/18:2(9Z,11Z)) (SMP0665772)

Organism: Rattus norvegicus
Category: Metabolite Pathway / Metabolic
Propagated by homology from SMP0225270

Description:
Cardiolipin (CL) is an important component of the inner mitochondrial membrane where it constitutes about 20% of the total lipid composition. It is essential for the optimal function of numerous enzymes that are involved in mitochondrial energy metabolism (Wikipedia). Cardiolipin biosynthesis occurs mainly in the mitochondria, but there also exists an alternative synthesis route for CDP-diacylglycerol that takes place in the endoplasmic reticulum. This second route may supplement this pathway. All membrane-localized enzymes are coloured dark green in the image. First, dihydroxyacetone phosphate (or glycerone phosphate) from glycolysis is used by the cytosolic enzyme glycerol-3-phosphate dehydrogenase [NAD(+)] to synthesize sn-glycerol 3-phosphate. Second, the mitochondrial outer membrane enzyme glycerol-3-phosphate acyltransferase esterifies an acyl-group to the sn-1 position of sn-glycerol 3-phosphate to form 1-acyl-sn-glycerol 3-phosphate (lysophosphatidic acid or LPA). Third, the enzyme 1-acyl-sn-glycerol-3-phosphate acyltransferase converts LPA into phosphatidic acid (PA or 1,2-diacyl-sn-glycerol 3-phosphate) by esterifying an acyl-group to the sn-2 position of the glycerol backbone. PA is then transferred to the inner mitochondrial membrane to continue cardiolipin synthesis. Fourth, magnesium-dependent phosphatidate cytidylyltransferase catalyzes the conversion of PA into CDP-diacylglycerol. Fifth, CDP-diacylglycerol--glycerol-3-phosphate 3-phosphatidyltransferase synthesizes phosphatidylglycerophosphate (PGP). Sixth, phosphatidylglycerophosphatase and protein-tyrosine phosphatase dephosphorylates PGP to form phosphatidylglycerol (PG). Last, cardiolipin synthase catalyzes the synthesis of cardiolipin by transferring a phosphatidyl group from a second CDP-diacylglycerol to PG. It requires a divalent metal cation cofactor.

References:
PMID 15057822, PMID 22673903, PMID 15489334, PMID 15632090